# Cardiolipin Biosynthesis CL(22:5(7Z,10Z,13Z,16Z,19Z)/20:5(5Z,8Z,11Z,14Z,17Z)/22:6(4Z,7Z,10Z,13Z,16Z,19Z)/20:3(11Z,14Z,17Z)) (SMP0338541)

Organism: Mus musculus
Category: Metabolite Pathway / Metabolic

## Summary
Cardiolipin (CL) is an important component of the inner mitochondrial membrane where it constitutes about 20% of the total lipid composition. It is essential for the optimal function of numerous enzymes that are involved in mitochondrial energy metabolism (Wikipedia). Cardiolipin biosynthesis occurs mainly in the mitochondria, but there also exists an alternative synthesis route for CDP-diacylglycerol that takes place in the endoplasmic reticulum. This second route may supplement this pathway. All membrane-localized enzymes are coloured dark green in the image. First, dihydroxyacetone phosphate (or glycerone phosphate) from glycolysis is used by the cytosolic enzyme glycerol-3-phosphate dehydrogenase [NAD(+)] to synthesize sn-glycerol 3-phosphate. Second, the mitochondrial outer membrane enzyme glycerol-3-phosphate acyltransferase esterifies an acyl-group to the sn-1 position of sn-glycerol 3-phosphate to form 1-acyl-sn-glycerol 3-phosphate (lysophosphatidic acid or LPA). Third, the enzyme 1-acyl-sn-glycerol-3-phosphate acyltransferase converts LPA into phosphatidic acid (PA or 1,2-diacyl-sn-glycerol 3-phosphate) by esterifying an acyl-group to the sn-2 position of the glycerol backbone. PA is then transferred to the inner mitochondrial membrane to continue cardiolipin synthesis. Fourth, magnesium-dependent phosphatidate cytidylyltransferase catalyzes the conversion of PA into CDP-diacylglycerol. Fifth, CDP-diacylglycerol--glycerol-3-phosphate 3-phosphatidyltransferase synthesizes phosphatidylglycerophosphate (PGP). Sixth, phosphatidylglycerophosphatase and protein-tyrosine phosphatase dephosphorylates PGP to form phosphatidylglycerol (PG). Last, cardiolipin synthase catalyzes the synthesis of cardiolipin by transferring a phosphatidyl group from a second CDP-diacylglycerol to PG. It requires a divalent metal cation cofactor.

## References
PMID 3027100, PMID 3755721, PMID 3015943, PMID 1721057, PMID 16682971, PMID 16141072